Riboflavin metabolism in Gardnerella vaginalis
Subsystem of 2702.93 (emmamglass/Gardnerella_Pangenome), a genome-scale metabolic model of Gardnerella vaginalis. It holds 5 reactions and 3 genes.
The model file names no subsystems; reactions are grouped by the subsystem or pathway that their identifiers have in BiGG, VMH, KEGG or MetaCyc, so a group may be only a fragment of its pathway.
The model names genes by KEGG entries, such as erm:EYR00_04730. These are probably homologs, not this organism's own genes.

1. 5-amino-6-(5-phosphoribitylamino)uracil phosphatase, EC 3.1.3.-, 3.1.3.104
   5-Amino-6--5-phosphoribitylaminouracil + H2O -> 4--1-D-Ribitylamino-5-aminouracil + Phosphate  (cytosol)
   Genes: erm:EYR00_04730

2. FAD nucleotidohydrolase, EC 3.6.1.18, 3.6.1.9
   FAD + H2O -> FMN + AMP + 2 H+  (cytosol)

3. Fmn Hydrolase, EC 3.1.3.-, 3.1.3.102, 3.1.3.2
   H2O + FMN -> Riboflavin + Phosphate + H+  (cytosol)
   Genes: erm:EYR00_04730

4. ATP:riboflavin 5'-phosphotransferase, EC 2.7.1.26
   ATP + Riboflavin <-> ADP + FMN  (cytosol)
   Genes: blo:BL1619 or sbr:SY1_23010

5. ATP:FMN adenylyltransferase, EC 2.7.7.2
   ATP + FMN -> FAD + PPi  (cytosol)
   Genes: blo:BL1619 or sbr:SY1_23010

Genes: erm:EYR00_04730, blo:BL1619, sbr:SY1_23010